# Pentose phosphate pathway - Brucella canis SVA13
KEGG pathway bcas00030
Organism: Brucella canis SVA13 (Prokaryotes > Bacteria > Alphaproteobacteria > Brucella)
Genes are placed on KEGG's reference pathway by orthology. The organism may not use every step.
Class: Metabolism > Carbohydrate metabolism

[Pentose phosphate pathway (Pentose phosphate cycle) (module M00004, complete in this genome)]
Step 1: beta-D-Glucose 6-phosphate => D-Glucono-1,5-lactone 6-phosphate. beta-D-Glucose 6-phosphate + NADP+ <=> D-Glucono-1,5-lactone 6-phosphate + NADPH + H+ (R02736, EC 1.1.1.363, 1.1.1.49). Catalysed by glucose-6-phosphate 1-dehydrogenase: DA85_14185. Alternatively: beta-D-Glucose 6-phosphate + NAD+ <=> D-Glucono-1,5-lactone 6-phosphate + NADH + H+ (R10907, EC 1.1.1.363). Catalysed by glucose-6-phosphate 1-dehydrogenase: DA85_14185.
Step 2: D-Glucono-1,5-lactone 6-phosphate => 6-Phospho-D-gluconate. D-Glucono-1,5-lactone 6-phosphate + H2O <=> 6-Phospho-D-gluconate (R02035, EC 3.1.1.31). Catalysed by 6-phosphogluconolactonase: DA85_14190.
Step 3: 6-Phospho-D-gluconate => D-Ribulose 5-phosphate. 6-Phospho-D-gluconate + NADP+ <=> D-Ribulose 5-phosphate + CO2 + NADPH + H+ (R01528, EC 1.1.1.44). Catalysed by 6-phosphogluconate dehydrogenase: DA85_11040. Alternatively: 6-Phospho-D-gluconate + NAD+ <=> D-Ribulose 5-phosphate + CO2 + NADH + H+ (R10221, EC 1.1.1.343). Catalysed by 6-phosphogluconate dehydrogenase: DA85_11040.
Step 4: D-Ribulose 5-phosphate <=> D-Xylulose 5-phosphate (R01529, EC 5.1.3.1). Catalysed by ribulose-phosphate 3-epimerase: DA85_04040.
Step 5: From the product of step 3: D-Ribulose 5-phosphate <=> D-Ribose 5-phosphate. D-Ribose 5-phosphate <=> D-Ribulose 5-phosphate (R01056, EC 5.3.1.6). Catalysed by ribose 5-phosphate isomerase A: DA85_04815.
Step 6: D-Ribose 5-phosphate + D-Xylulose 5-phosphate <=> Sedoheptulose 7-phosphate + D-Glyceraldehyde 3-phosphate. Sedoheptulose 7-phosphate + D-Glyceraldehyde 3-phosphate <=> D-Ribose 5-phosphate + D-Xylulose 5-phosphate (R01641, EC 2.2.1.1). Catalysed by transketolase: DA85_08310.
Step 7: Sedoheptulose 7-phosphate + D-Glyceraldehyde 3-phosphate <=> D-Erythrose 4-phosphate + D-Fructose 6-phosphate (R08575, EC 2.2.1.2). Catalysed by transaldolase: DA85_08655.
Step 8: D-Erythrose 4-phosphate + D-Xylulose 5-phosphate <=> D-Fructose 6-phosphate + D-Glyceraldehyde 3-phosphate. D-Fructose 6-phosphate + D-Glyceraldehyde 3-phosphate <=> D-Erythrose 4-phosphate + D-Xylulose 5-phosphate (R01067, EC 2.2.1.1). Catalysed by transketolase: DA85_08310.
Step 9: D-Fructose 6-phosphate <=> alpha-D-Glucose 6-phosphate. alpha-D-Glucose 6-phosphate <=> D-Fructose 6-phosphate (R13199, EC 5.3.1.9). Catalysed by glucose-6-phosphate isomerase: DA85_01405.
Step 10: alpha-D-Glucose 6-phosphate <=> beta-D-Glucose 6-phosphate (R02739, EC 5.3.1.9). Catalysed by glucose-6-phosphate isomerase: DA85_01405.

[Further reactions]
D-Fructose 1,6-bisphosphate <=> D-Glyceraldehyde 3-phosphate. D-Fructose 1,6-bisphosphate <=> Glycerone phosphate + D-Glyceraldehyde 3-phosphate (R01068, EC 4.1.2.13). Catalysed by fructose-bisphosphate aldolase, class II: DA85_14640.
2-Dehydro-3-deoxy-6-phospho-D-gluconate <=> D-Glyceraldehyde 3-phosphate + Pyruvate (R05605, EC 4.1.2.14). Catalysed by 2-dehydro-3-deoxyphosphogluconate aldolase / (4S)-4-hydroxy-2-oxoglutarate aldolase: DA85_10925.
D-Ribose 5-phosphate <=> 5-Phospho-alpha-D-ribose 1-diphosphate. ATP + D-Ribose 5-phosphate <=> AMP + 5-Phospho-alpha-D-ribose 1-diphosphate (R01049, EC 2.7.6.1). Catalysed by ribose-phosphate pyrophosphokinase: DA85_07350.
2-Dehydro-3-deoxy-D-gluconate => 2-Dehydro-3-deoxy-6-phospho-D-gluconate. ATP + 2-Dehydro-3-deoxy-D-gluconate <=> ADP + 2-Dehydro-3-deoxy-6-phospho-D-gluconate (R01541, EC 2.7.1.45). Catalysed by 2-dehydro-3-deoxygluconokinase: DA85_04080.
D-Xylulose 5-phosphate => D-Glyceraldehyde 3-phosphate. D-Xylulose 5-phosphate + Orthophosphate <=> Acetyl phosphate + D-Glyceraldehyde 3-phosphate + H2O (R01621, EC 4.1.2.9). Catalysed by xylulose-5-phosphate/fructose-6-phosphate phosphoketolase: DA85_12320.
D-Fructose 1,6-bisphosphate => D-Fructose 6-phosphate. D-Fructose 1,6-bisphosphate + H2O <=> D-Fructose 6-phosphate + Orthophosphate (R00762, EC 3.1.3.11). Catalysed by fructose-1,6-bisphosphatase I: DA85_14645; fructose-1,6-bisphosphatase II / sedoheptulose-1,7-bisphosphatase: glpX (DA85_06100).
alpha-D-Glucose 6-phosphate <=> beta-D-Fructose 6-phosphate (R02740, EC 5.3.1.9). Catalysed by glucose-6-phosphate isomerase: DA85_01405.
D-Glycerate => 2-Phospho-D-glycerate. D-Glycerate + ATP <=> 2-Phospho-D-glycerate + ADP (R08572, EC 2.7.1.165). Catalysed by glycerate 2-kinase: DA85_01725.
D-Ribose <=> D-Ribose 5-phosphate. ATP + D-Ribose <=> ADP + D-Ribose 5-phosphate (R01051, EC 2.7.1.15). Catalysed by ribokinase: DA85_10535.
alpha-D-Ribose 1-phosphate <=> D-Ribose 5-phosphate (R01057, EC 5.4.2.2). Catalysed by phosphoglucomutase: DA85_00285.
Deoxyribose <=> 2-Deoxy-D-ribose 5-phosphate. 2-Deoxy-D-ribose 5-phosphate + ADP <=> Deoxyribose + ATP (R02750, EC 2.7.1.15). Catalysed by ribokinase: DA85_10535.
D-Ribose 1,5-bisphosphate => 5-Phospho-alpha-D-ribose 1-diphosphate. D-Ribose 1,5-bisphosphate + ATP <=> 5-Phospho-alpha-D-ribose 1-diphosphate + ADP (R06836, EC 2.7.4.23). Catalysed by ribose 1,5-bisphosphokinase: DA85_05275.

[Modules complete in this genome]
Glucuronate degradation, glucuronate => pyruvate + glyceraldehyde-3P (M00061)
Pentose phosphate pathway (Pentose phosphate cycle) (M00004)
PRPP biosynthesis, ribose-5P => PRPP (M00005)
Pentose phosphate pathway, oxidative phase, glucose-6P => ribulose-5P (M00006)
Pentose phosphate pathway, non-oxidative phase, fructose-6P => ribose-5P (M00007)
